# C5-Branched dibasic acid metabolism - Stenotrophomonas maltophilia R551-3
KEGG pathway smt00660
Organism: Stenotrophomonas maltophilia R551-3 (Prokaryotes > Bacteria > other Gammaproteobacteria > Stenotrophomonas)
The steps and any description are KEGG's general ones. This genome's genes are matched to them by orthology.
Class: Metabolism > Carbohydrate metabolism

## Isoleucine biosynthesis, pyruvate => 2-oxobutanoate (module M00535, partly present)
Step 1: Pyruvate => (R)-2-Methylmalate. Reaction R07399. No gene is listed for this step.
Step 2: (R)-2-Methylmalate <=> 2-Methylmaleate. (R)-2-Methylmalate <=> 2-Methylmaleate + H2O (R03896, EC 4.2.1.35). Catalysed by 3-isopropylmalate/(R)-2-methylmalate dehydratase large subunit: Smal_3334; 3-isopropylmalate/(R)-2-methylmalate dehydratase small subunit: Smal_3335.
Step 3: 2-Methylmaleate <=> D-erythro-3-Methylmalate. 2-Methylmaleate + H2O <=> D-erythro-3-Methylmalate (R03898, EC 4.2.1.35). Catalysed by 3-isopropylmalate/(R)-2-methylmalate dehydratase large subunit: Smal_3334; 3-isopropylmalate/(R)-2-methylmalate dehydratase small subunit: Smal_3335.
Step 4: D-erythro-3-Methylmalate <=> 2-Oxobutanoate. 2-Oxobutanoate + CO2 + NADH + H+ <=> D-erythro-3-Methylmalate + NAD+ (R00994, EC 1.1.1.85). Catalysed by 3-isopropylmalate dehydrogenase: Smal_3336.

## Further reactions
Pyruvate => (S)-2-Acetolactate. (S)-2-Acetolactate + CO2 <=> 2 Pyruvate (R00226, EC 2.2.1.6). Catalysed by acetolactate synthase I/II/III large subunit: Smal_1826, Smal_3329; acetolactate synthase II small subunit: Smal_3330.
Itaconate <=> Itaconyl-CoA. ATP + Itaconate + CoA <=> ADP + Orthophosphate + Itaconyl-CoA (R02404, EC 6.2.1.5). Catalysed by succinyl-CoA synthetase alpha subunit: Smal_3163; succinyl-CoA synthetase beta subunit: Smal_3164.

## Compounds on the reference map, across all species
Pyruvate; Acetyl-CoA; L-Glutamate; 2-Oxoglutarate; Acetate; Glyoxylate; Propanoyl-CoA; 2-Oxobutanoate; cis-Aconitate; Itaconate; Itaconyl-CoA; 4-Methylene-L-glutamate; (R)-Acetoin; (3S)-Citramalyl-CoA; 4-Methylene-L-glutamine; Mesaconate; 2-Methylmaleate; trans-Aconitate; (R)-2-Methylmalate; (S)-2-Methylmalate; 2-Hydroxyglutarate; Propanoyl phosphate; L-threo-3-Methylaspartate; (S)-2-Acetolactate; L-erythro-3-Methylmalyl-CoA; 2-Methylfumaryl-CoA; L-threo-3-Methylmalate; Methyloxaloacetate; D-threo-3-Methylmalate; D-erythro-3-Methylmalate; Parapyruvate; 4-Hydroxy-4-methylglutamate; 4-Methylene-2-oxoglutarate; 4-Methyl-L-glutamate; 2-Hydroxyparaconate

## Related pathways
Glycolysis / Gluconeogenesis; Citrate cycle (TCA cycle); Alanine, aspartate and glutamate metabolism; Valine, leucine and isoleucine biosynthesis; Pyruvate metabolism; Propanoate metabolism; Nicotinate and nicotinamide metabolism
